SRR9220351.asm1 (Gibbons-Lab/2021_microbiome_course_data): Purine metabolism (De novo)
Organism: an organism or community that the file does not name
3 reactions and 4 genes.
The model file names no subsystems; reactions are grouped by the subsystem or pathway that their identifiers have in BiGG, VMH, KEGG or MetaCyc, so a group may be only a fragment of its pathway.

1. Phosphoribosylamine---glycine ligase (PPRGL), EC 6.3.4.13
   ATP + Glycine + 5-Phospho-beta-D-ribosylamine <-> ADP + N1-(5-Phospho-D-ribosyl)glycinamide + H+ + Phosphate  (cytosol)
   Genes: k141_200_62

2. Phosphoribosylformylglycinamidine cyclo-ligase (PRFGCL), EC 6.3.3.1
   ATP + 2-(Formamido)-N1-(5-phospho-D-ribosyl)acetamidine -> ADP + 5-amino-1-(5-phospho-D-ribosyl)imidazole + Phosphate + H+  (cytosol)
   Genes: k141_200_65

3. Phosphoribosylaminoimidazole carboxylase  ATP dependent (AIRC1)
   5-amino-1-(5-phospho-D-ribosyl)imidazole + ATP + CO2 + H2O -> 5-amino-1-(5-phospho-D-ribosyl)imidazole-4-carboxylate + ADP + 2 H+ + Phosphate  (cytosol)
   Genes: k141_200_73 and k141_200_74